One subsystem of EMBL GEMs Clostridioides mangenotii LM2, a genome-scale metabolic model of Clostridioides mangenotii LM2: 3 reactions and 3 genes.
The model file names no subsystems; reactions are grouped by the subsystem or pathway that their identifiers have in BiGG, VMH, KEGG or MetaCyc, so a group may be only a fragment of its pathway.

reaction | equation | compartment | EC | gene rule | PMID
Dihydroneopterin aldolase | Dihydroneopterin => Glycolaldehyde + 2 Amino 4 hydroxy 6 hydroxymethyl 7 8 dihydropteridine | cytosol | - | WP_027701853.1 or WP_027701854.1 | -
Dihydropteroate synthase | 4-Aminobenzoate + 2 Amino 4 hydroxy 6 hydroxymethyl 7 8 dihydropteridine => Dihydropteroate + H2O | cytosol | - | WP_081800492.1 | -
PABB | Chorismate + Ammonium => 4-amino-4-deoxychorismate + H2O | cytosol | 2.6.1.85 | - | -

Subsystem: Folate biosynthesis